A KEGG organism pathway
Organism: Azospirillum sp. TSH58 (Prokaryotes > Bacteria > Alphaproteobacteria > Azospirillum)
Projected from a reference pathway through KEGG orthologs, so not all of it need apply to this organism.
Only part of this genome's gene assignments is listed here. (part 5 of 9)

[Reaction sequence 72 (genes listed for only part of it)]
Step 6: 2-C-Methyl-D-erythritol 2,4-cyclodiphosphate <=> 1-Hydroxy-2-methyl-2-butenyl 4-diphosphate. 2-C-Methyl-D-erythritol 2,4-cyclodiphosphate + 2 Reduced ferredoxin <=> 1-Hydroxy-2-methyl-2-butenyl 4-diphosphate + H2O + 2 Oxidized ferredoxin (R08689, EC 1.17.7.1). Catalysed by (E)-4-hydroxy-3-methylbut-2-enyl-diphosphate synthase: TSH58p_25920. Alternatively: 1-Hydroxy-2-methyl-2-butenyl 4-diphosphate + H2O + Oxidized flavodoxin <=> 2-C-Methyl-D-erythritol 2,4-cyclodiphosphate + Reduced flavodoxin (R10859, EC 1.17.7.3). Catalysed by (E)-4-hydroxy-3-methylbut-2-enyl-diphosphate synthase: TSH58p_25920.
Step 7: 1-Hydroxy-2-methyl-2-butenyl 4-diphosphate <=> Isopentenyl diphosphate. 1-Hydroxy-2-methyl-2-butenyl 4-diphosphate + 2 Reduced ferredoxin + 2 H+ <=> Isopentenyl diphosphate + 2 Oxidized ferredoxin + H2O (R05884, EC 1.17.7.4). Catalysed by 4-hydroxy-3-methylbut-2-en-1-yl diphosphate reductase: TSH58p_16130.
Step 8: Isopentenyl diphosphate <=> Dimethylallyl diphosphate. Reaction R01123.

[Reaction sequence 73 (genes listed for only part of it)]
Step 1: L-Methionine <=> S-Adenosyl-L-methionine. Orthophosphate + Diphosphate + S-Adenosyl-L-methionine <=> ATP + L-Methionine + H2O (R00177, EC 2.5.1.6). Catalysed by S-adenosylmethionine synthetase: TSH58p_11370.
Step 2: S-Adenosyl-L-methionine <=> S-Adenosylmethioninamine. S-Adenosyl-L-methionine + H+ <=> S-Adenosylmethioninamine + CO2 (R00178, EC 4.1.1.50). Catalysed by S-adenosylmethionine decarboxylase: speD (TSH58p_10810).
Step 3: S-Adenosylmethioninamine <=> 5'-Methylthioadenosine. S-Adenosylmethioninamine + Putrescine <=> 5'-Methylthioadenosine + Spermidine (R01920, EC 2.5.1.16). Catalysed by spermidine synthase: TSH58p_10805.
Step 4: 5'-Methylthioadenosine <=> 5-Methylthio-D-ribose. 5'-Methylthioadenosine + H2O <=> Adenine + 5-Methylthio-D-ribose (R01401, EC 3.2.2.9). Catalysed by adenosylhomocysteine nucleosidase: TSH58p_24385.
Step 5: 5-Methylthio-D-ribose <=> S-Methyl-5-thio-D-ribose 1-phosphate. Reaction R04143.
* Alternative to steps 4-5: 5'-Methylthioadenosine <=> S-Methyl-5-thio-D-ribose 1-phosphate. 5'-Methylthioadenosine + Orthophosphate <=> Adenine + S-Methyl-5-thio-D-ribose 1-phosphate (R01402, EC 2.4.2.28). Catalysed by 5'-methylthioadenosine phosphorylase: TSH58p_17170; purine-nucleoside/S-methyl-5'-thioadenosine phosphorylase / adenosine deaminase: TSH58p_21310.
Step 6: S-Methyl-5-thio-D-ribose 1-phosphate <=> S-Methyl-5-thio-D-ribulose 1-phosphate (R04420, EC 5.3.1.23). Catalysed by methylthioribose-1-phosphate isomerase: mtnA (TSH58p_12580).
Step 7: S-Methyl-5-thio-D-ribulose 1-phosphate <=> 2,3-Diketo-5-methylthiopentyl-1-phosphate. Reaction R07392.
Step 8: 2,3-Diketo-5-methylthiopentyl-1-phosphate <=> 2-Hydroxy-3-keto-5-methylthiopentenyl-1-phosphate. Reaction R07393.
Step 9: 2-Hydroxy-3-keto-5-methylthiopentenyl-1-phosphate <=> 1,2-Dihydroxy-5-(methylthio)pent-1-en-3-one. Reaction R07394.
Step 10: 1,2-Dihydroxy-5-(methylthio)pent-1-en-3-one <=> 4-Methylthio-2-oxobutanoic acid. 1,2-Dihydroxy-5-(methylthio)pent-1-en-3-one + Oxygen <=> 4-Methylthio-2-oxobutanoic acid + Formate (R07364, EC 1.13.11.54). Catalysed by 1,2-dihydroxy-3-keto-5-methylthiopentene dioxygenase: TSH58p_03870.
Step 11: 4-Methylthio-2-oxobutanoic acid => L-Methionine. Reaction R07396 or R12507.

[Reaction sequence 74 (genes listed for only part of it)]
Step 1: Chorismate <=> 4-Hydroxybenzoate. Reaction R01302.
Step 2: 4-Hydroxybenzoate + all-trans-Polyprenyl diphosphate <=> 4-Hydroxy-3-polyprenylbenzoate. all-trans-Polyprenyl diphosphate + 4-Hydroxybenzoate <=> 4-Hydroxy-3-polyprenylbenzoate + Diphosphate (R05000, EC 2.5.1.39). Catalysed by 4-hydroxybenzoate polyprenyltransferase: TSH58p_14765.
Step 3: 4-Hydroxy-3-polyprenylbenzoate <=> 2-Polyprenylphenol. 2-Polyprenylphenol + CO2 <=> 4-Hydroxy-3-polyprenylbenzoate (R04985, EC 4.1.1.98). Catalysed by 4-hydroxy-3-polyprenylbenzoate decarboxylase: TSH58p_14745; flavin prenyltransferase: TSH58p_06875.
Step 4: 2-Polyprenylphenol <=> 2-Polyprenyl-6-hydroxyphenol. Reaction R08768.
Step 5: 2-Polyprenyl-6-hydroxyphenol <=> 2-Polyprenyl-6-methoxyphenol. 2-Polyprenyl-6-hydroxyphenol + S-Adenosyl-L-methionine <=> 2-Polyprenyl-6-methoxyphenol + S-Adenosyl-L-homocysteine (R08769, EC 2.1.1.222). Catalysed by 2-polyprenyl-6-hydroxyphenyl methylase / 3-demethylubiquinone-9 3-methyltransferase: TSH58p_25895.
Step 6: 2-Polyprenyl-6-methoxyphenol <=> 2-Methoxy-6-all-trans-polyprenyl-1,4-benzoquinol. 2-Polyprenyl-6-methoxyphenol + Oxygen <=> 2-Methoxy-6-all-trans-polyprenyl-1,4-benzoquinol + H2O (R12658, EC 1.14.13.-). Catalysed by 2-octaprenyl-6-methoxyphenol hydroxylase: TSH58p_10405.
Step 7: 2-Methoxy-6-all-trans-polyprenyl-1,4-benzoquinol <=> 5-Methoxy-2-methyl-3-(all-trans-polyprenyl)benzene-1,4-diol. S-Adenosyl-L-methionine + 2-Methoxy-6-all-trans-polyprenyl-1,4-benzoquinol <=> S-Adenosyl-L-homocysteine + 5-Methoxy-2-methyl-3-(all-trans-polyprenyl)benzene-1,4-diol (R09737, EC 2.1.1.201). Catalysed by demethylmenaquinone methyltransferase / 2-methoxy-6-polyprenyl-1,4-benzoquinol methylase: ubiE (TSH58p_11515).
Step 8: 5-Methoxy-2-methyl-3-(all-trans-polyprenyl)benzene-1,4-diol <=> 3-Demethylubiquinol. 5-Methoxy-2-methyl-3-(all-trans-polyprenyl)benzene-1,4-diol + Reduced acceptor + Oxygen <=> 3-Demethylubiquinol + Acceptor + H2O (R12067, EC 1.14.99.60). Catalysed by 3-demethoxyubiquinol 3-hydroxylase: TSH58p_12990, TSH58p_13950.
Step 9: 3-Demethylubiquinol <=> Ubiquinol. S-Adenosyl-L-methionine + 3-Demethylubiquinol <=> S-Adenosyl-L-homocysteine + Ubiquinol (R12657, EC 2.1.1.64). Catalysed by 2-polyprenyl-6-hydroxyphenyl methylase / 3-demethylubiquinone-9 3-methyltransferase: TSH58p_25895.

[Reaction sequence 75 (genes listed for only part of it)]
Step 1: L-Lysine <=> 5-Aminopentanamide. Reaction R00449.
Step 2: 5-Aminopentanamide <=> 5-Aminopentanoate. 5-Aminopentanamide + H2O <=> 5-Aminopentanoate + Ammonia (R02273, EC 3.5.1.30). Catalysed by 5-aminopentanamidase: TSH58p_21115.
Step 3: 5-Aminopentanoate <=> 5-Oxopentanoate. 5-Aminopentanoate + 2-Oxoglutarate <=> 5-Oxopentanoate + L-Glutamate (R02274, EC 2.6.1.48). Catalysed by 4-aminobutyrate aminotransferase / (S)-3-amino-2-methylpropionate transaminase / 5-aminovalerate transaminase: gabT (TSH58p_24635).
Step 4: 5-Oxopentanoate <=> Glutarate. 5-Oxopentanoate + NAD+ + H2O <=> Glutarate + NADH + H+ (R02401, EC 1.2.1.20). Catalysed by succinate-semialdehyde dehydrogenase / glutarate-semialdehyde dehydrogenase: TSH58p_16950, TSH58p_24630.
Step 5: Glutarate + 2-Oxoglutarate <=> (S)-2-Hydroxyglutarate + Succinate. Reaction R12216.
Step 6: (S)-2-Hydroxyglutarate <=> 2-Oxoglutarate. Reaction R12217.
Step 7: From the product of step 4: Glutarate <=> Glutaryl-CoA. Reaction R13035.
Step 8: Glutaryl-CoA <=> Crotonoyl-CoA. Glutaryl-CoA + Electron-transferring flavoprotein <=> Crotonoyl-CoA + Reduced electron-transferring flavoprotein + CO2 (R02488, EC 1.3.8.6). Catalysed by glutaryl-CoA dehydrogenase: TSH58p_24595.
Step 9: Crotonoyl-CoA <=> (S)-3-Hydroxybutanoyl-CoA. Reaction R03026 (TSH58p_11535, TSH58p_01410, TSH58p_17005), as in step 26 of reaction sequence 2.
Step 10: (S)-3-Hydroxybutanoyl-CoA <=> Acetoacetyl-CoA. Reaction R01975 (TSH58p_27905), as in step 27 of reaction sequence 2.
Step 11: Acetoacetyl-CoA <=> Acetyl-CoA. Reaction R00238 (TSH58p_00455, TSH58p_01025, TSH58p_20405, TSH58p_30215, TSH58p_27900), as in step 28 of reaction sequence 2.

[Reaction sequence 76 (genes listed for only part of it)]
Step 1: Glycine <=> L-Serine. 5,10-Methylenetetrahydrofolate + Glycine + H2O <=> Tetrahydrofolate + L-Serine (R00945, EC 2.1.2.1). Catalysed by glycine hydroxymethyltransferase: glyA (TSH58p_17245).
Step 2: L-Serine <=> Hydroxypyruvate. Reaction R00588.
Step 3: Hydroxypyruvate <=> D-Glycerate. D-Glycerate + NAD+ <=> Hydroxypyruvate + NADH + H+ (R01388, EC 1.1.1.26, 1.1.1.81). Catalysed by glyoxylate reductase: TSH58p_11480; glyoxylate/hydroxypyruvate reductase: TSH58p_13445.
Step 4: D-Glycerate <=> 2-Phospho-D-glycerate. D-Glycerate + ATP <=> 2-Phospho-D-glycerate + ADP (R08572, EC 2.7.1.165). Catalysed by glycerate 2-kinase: TSH58p_05125.
Step 5: 2-Phospho-D-glycerate <=> Phosphoenolpyruvate. Reaction R00658 (TSH58p_05535, TSH58p_18995), as in step 9 of reaction sequence 7.
Step 6: Phosphoenolpyruvate <=> Oxaloacetate. Reaction R00345 (TSH58p_18665), as in step 3 of reaction sequence 60.
Step 7: Oxaloacetate <=> (S)-Malate. Reaction R00342 (mdh), as in step 10 of reaction sequence 3.
Step 8: (S)-Malate <=> L-Malyl-CoA. Reaction R01256.
Step 9: L-Malyl-CoA <=> Glyoxylate. Reaction R00473.
Step 10: Glyoxylate <=> Glycine. Reaction R00588.

[Reaction sequence 77]
Step 1: L-Glutamine <=> Carbamoyl phosphate. 2 ATP + L-Glutamine + HCO3- + H2O <=> 2 ADP + Orthophosphate + L-Glutamate + Carbamoyl phosphate (R00575, EC 6.3.5.5). Catalysed by carbamoyl-phosphate synthase large subunit: TSH58p_08970; carbamoyl-phosphate synthase small subunit: TSH58p_15700.
Step 2: Carbamoyl phosphate <=> N-Carbamoyl-L-aspartate. Carbamoyl phosphate + L-Aspartate <=> Orthophosphate + N-Carbamoyl-L-aspartate (R01397, EC 2.1.3.2). Catalysed by aspartate carbamoyltransferase catalytic subunit: TSH58p_28890.
Step 3: N-Carbamoyl-L-aspartate <=> (S)-Dihydroorotate. (S)-Dihydroorotate + H2O <=> N-Carbamoyl-L-aspartate (R01993, EC 3.5.2.3). Catalysed by dihydroorotase: TSH58p_08615, TSH58p_19470, TSH58p_28885.
Step 4: (S)-Dihydroorotate <=> Orotate. (S)-Dihydroorotate + Quinone <=> Orotate + Hydroquinone (R01868, EC 1.3.5.2). Catalysed by dihydroorotate dehydrogenase: TSH58p_09195.
Step 5: Orotate + 5-Phospho-alpha-D-ribose 1-diphosphate <=> Orotidine 5'-phosphate. Orotidine 5'-phosphate + Diphosphate <=> Orotate + 5-Phospho-alpha-D-ribose 1-diphosphate (R01870, EC 2.4.2.10). Catalysed by orotate phosphoribosyltransferase: TSH58p_08150, TSH58p_10555.
Step 6: Orotidine 5'-phosphate <=> UMP. Orotidine 5'-phosphate <=> UMP + CO2 (R00965, EC 4.1.1.23). Catalysed by orotidine-5'-phosphate decarboxylase: pyrF (TSH58p_12780).

[Reaction sequence 78 (genes listed for only part of it)]
Step 1: L-Leucine <=> 4-Methyl-2-oxopentanoate. L-Leucine + 2-Oxoglutarate <=> 4-Methyl-2-oxopentanoate + L-Glutamate (R01090, EC 2.6.1.42). Catalysed by branched-chain amino acid aminotransferase: TSH58p_02100, TSH58p_09310, TSH58p_28225.
Step 2: 4-Methyl-2-oxopentanoate + Enzyme N6-(lipoyl)lysine => [Dihydrolipoyllysine-residue (2-methylpropanoyl)transferase] S-(3-methylbutanoyl)dihydrolipoyllysine. Reaction R07601 then R07602.
Step 3: [Dihydrolipoyllysine-residue (2-methylpropanoyl)transferase] S-(3-methylbutanoyl)dihydrolipoyllysine <=> 3-Methylbutanoyl-CoA + Enzyme N6-(dihydrolipoyl)lysine. Reaction R04097.
Step 4: Enzyme N6-(dihydrolipoyl)lysine <=> Enzyme N6-(lipoyl)lysine. Reaction R07618 (TSH58p_13615, lpdA), as in step 6 of reaction sequence 3.
Step 5: From the product of step 3: 3-Methylbutanoyl-CoA <=> 3-Methylcrotonyl-CoA. 3-Methylbutanoyl-CoA + FAD <=> 3-Methylcrotonyl-CoA + FADH2 (R04095, EC 1.3.8.4, 1.3.8.7). Catalysed by acyl-CoA dehydrogenase: TSH58p_00955, TSH58p_01420, TSH58p_16650, TSH58p_25125; isovaleryl-CoA dehydrogenase: TSH58p_00450.
Step 6: 3-Methylcrotonyl-CoA <=> 3-Methylglutaconyl-CoA. ATP + 3-Methylcrotonyl-CoA + HCO3- <=> ADP + Orthophosphate + 3-Methylglutaconyl-CoA (R04138, EC 6.4.1.4). Catalysed by 3-methylcrotonyl-CoA carboxylase alpha subunit: TSH58p_00475; 3-methylcrotonyl-CoA carboxylase beta subunit: TSH58p_00465.
Step 7: 3-Methylglutaconyl-CoA <=> (S)-3-Hydroxy-3-methylglutaryl-CoA. (S)-3-Hydroxy-3-methylglutaryl-CoA <=> 3-Methylglutaconyl-CoA + H2O (R02085, EC 4.2.1.18). Catalysed by methylglutaconyl-CoA hydratase: TSH58p_00470.
Step 8: (S)-3-Hydroxy-3-methylglutaryl-CoA <=> Acetoacetate. (S)-3-Hydroxy-3-methylglutaryl-CoA <=> Acetyl-CoA + Acetoacetate (R01360, EC 4.1.3.4). Catalysed by hydroxymethylglutaryl-CoA lyase: TSH58p_00480.

[Reaction sequence 79]
Step 1: UDP <=> dUDP. Reaction R02018 (TSH58p_08100, TSH58p_27360), as in step 7 of reaction sequence 69.
Step 2: dUDP <=> dUTP. Reaction R02331 (TSH58p_28340), as in step 8 of reaction sequence 69.
Step 3: dUTP <=> dUMP. dUTP + H2O <=> dUMP + Diphosphate (R02100, EC 3.6.1.23). Catalysed by dUTP diphosphatase: TSH58p_11735.
Step 4: dUMP <=> dTMP. 5,10-Methylenetetrahydrofolate + dUMP + NADPH + H+ <=> Tetrahydrofolate + dTMP + NADP+ (R06613, EC 2.1.1.148). Catalysed by thymidylate synthase (FAD): TSH58p_06605.
Step 5: dTMP <=> dTDP. ATP + dTMP <=> ADP + dTDP (R02094, EC 2.7.4.9). Catalysed by dTMP kinase: TSH58p_04520.
Step 6: dTDP <=> dTTP. ATP + dTDP <=> ADP + dTTP (R02093, EC 2.7.4.6). Catalysed by nucleoside-diphosphate kinase: TSH58p_28340.

[Reaction sequence 80 (genes listed for only part of it)]
Step 1: Sulfur-carrier protein <=> Adenylyl-[sulfur-carrier protein]. Reaction R07459.
Step 2: Adenylyl-[sulfur-carrier protein] <=> Thiocarboxy-[sulfur-carrier protein]. Reaction R07461.
Step 3: New starting compound: Glycine <=> Iminoglycine. Glycine + Oxygen <=> Iminoglycine + Hydrogen peroxide (R07463, EC 1.4.3.19). Catalysed by glycine oxidase: thiO (TSH58p_18735).
Step 4: 1-Deoxy-D-xylulose 5-phosphate + Iminoglycine + Thiocarboxy-[sulfur-carrier protein] <=> 2-[(2R,5Z)-2-Carboxy-4-methylthiazol-5(2H)-ylidene]ethyl phosphate. 1-Deoxy-D-xylulose 5-phosphate + Iminoglycine + Thiocarboxy-[sulfur-carrier protein] <=> 2-[(2R,5Z)-2-Carboxy-4-methylthiazol-5(2H)-ylidene]ethyl phosphate + Sulfur-carrier protein + 2 H2O (R10247, EC 2.8.1.10). Catalysed by thiazole synthase: thiG (TSH58p_18725).
Step 5: 2-[(2R,5Z)-2-Carboxy-4-methylthiazol-5(2H)-ylidene]ethyl phosphate <=> 2-(2-Carboxy-4-methylthiazol-5-yl)ethyl phosphate. Reaction R09977.
Step 6: New starting compound: Aminoimidazole ribotide <=> 4-Amino-2-methyl-5-(phosphooxymethyl)pyrimidine. Aminoimidazole ribotide + S-Adenosyl-L-methionine <=> 4-Amino-2-methyl-5-(phosphooxymethyl)pyrimidine + 5'-Deoxyadenosine + L-Methionine + Formate + CO (R03472, EC 4.1.99.17). Catalysed by phosphomethylpyrimidine synthase: TSH58p_05135.
Step 7: 4-Amino-2-methyl-5-(phosphooxymethyl)pyrimidine <=> 4-Amino-5-hydroxymethyl-2-methylpyrimidine diphosphate. ATP + 4-Amino-2-methyl-5-(phosphooxymethyl)pyrimidine <=> ADP + 4-Amino-5-hydroxymethyl-2-methylpyrimidine diphosphate (R04509, EC 2.7.4.7). Catalysed by hydroxymethylpyrimidine/phosphomethylpyrimidine kinase: thiD (TSH58p_06035).
Step 8: 4-Amino-5-hydroxymethyl-2-methylpyrimidine diphosphate + 2-(2-Carboxy-4-methylthiazol-5-yl)ethyl phosphate <=> Thiamin monophosphate. 4-Amino-5-hydroxymethyl-2-methylpyrimidine diphosphate + 2-(2-Carboxy-4-methylthiazol-5-yl)ethyl phosphate <=> Thiamin monophosphate + Diphosphate + CO2 (R10712, EC 2.5.1.3). Catalysed by thiamine-phosphate pyrophosphorylase: TSH58p_05100, thiE (TSH58p_16215).
Step 9: Thiamin monophosphate <=> Thiamin diphosphate. ATP + Thiamin monophosphate <=> ADP + Thiamin diphosphate (R00617, EC 2.7.4.16). Catalysed by thiamine-monophosphate kinase: thiL (TSH58p_17280).

[Reaction sequence 81 (genes listed for only part of it)]
Step 1: GTP <=> Formamidopyrimidine nucleoside triphosphate. Reaction R00428 (folE, TSH58p_12340), as in step 1 of reaction sequence 63.
Step 2: Formamidopyrimidine nucleoside triphosphate <=> 2,5-Diaminopyrimidine nucleoside triphosphate. Reaction R05046 (folE, TSH58p_12340), as in step 2 of reaction sequence 63.
Step 3: 2,5-Diaminopyrimidine nucleoside triphosphate <=> 2,5-Diamino-6-(5'-triphosphoryl-3',4'-trihydroxy-2'-oxopentyl)-amino-4-oxopyrimidine. Reaction R05048 (folE, TSH58p_12340), as in step 3 of reaction sequence 63.
Step 4: 2,5-Diamino-6-(5'-triphosphoryl-3',4'-trihydroxy-2'-oxopentyl)-amino-4-oxopyrimidine <=> 7,8-Dihydroneopterin 3'-triphosphate. Reaction R04639 (folE, TSH58p_12340), as in step 4 of reaction sequence 63.
Step 5: 7,8-Dihydroneopterin 3'-triphosphate <=> 6-Carboxy-5,6,7,8-tetrahydropterin. Reaction R09959.
Step 6: 6-Carboxy-5,6,7,8-tetrahydropterin <=> 7-Carboxy-7-carbaguanine. Reaction R10002.
Step 7: 7-Carboxy-7-carbaguanine <=> 7-Cyano-7-carbaguanine. 2 ATP + Ammonia + 7-Carboxy-7-carbaguanine <=> 2 AMP + 2 Diphosphate + 7-Cyano-7-carbaguanine (R09978, EC 6.3.4.20). Catalysed by 7-cyano-7-deazaguanine synthase: queC (TSH58p_13795).
Step 8: 7-Cyano-7-carbaguanine <=> 7-Aminomethyl-7-carbaguanine. 7-Aminomethyl-7-carbaguanine + 2 NADP+ <=> 7-Cyano-7-carbaguanine + 2 NADPH + 2 H+ (R07605, EC 1.7.1.13). Catalysed by 7-cyano-7-deazaguanine reductase: TSH58p_06785.

[Reaction sequence 82 (genes listed for only part of it)]
Step 1: D-Erythrose 4-phosphate <=> 4-Phospho-D-erythronate. Reaction R01825.
Step 2: 4-Phospho-D-erythronate <=> 2-Oxo-3-hydroxy-4-phosphobutanoate. Reaction R04210.
Step 3: 2-Oxo-3-hydroxy-4-phosphobutanoate <=> O-Phospho-4-hydroxy-L-threonine. O-Phospho-4-hydroxy-L-threonine + 2-Oxoglutarate <=> 2-Oxo-3-hydroxy-4-phosphobutanoate + L-Glutamate (R05085, EC 2.6.1.52). Catalysed by phosphoserine aminotransferase: TSH58p_15915.
Step 4: O-Phospho-4-hydroxy-L-threonine <=> 2-Amino-3-oxo-4-phosphonooxybutyrate. O-Phospho-4-hydroxy-L-threonine + NAD+ <=> 2-Amino-3-oxo-4-phosphonooxybutyrate + NADH + H+ (R05681, EC 1.1.1.262). Catalysed by 4-hydroxythreonine-4-phosphate dehydrogenase: TSH58p_28275.
Step 5: 2-Amino-3-oxo-4-phosphonooxybutyrate <=> 3-Amino-2-oxopropyl phosphate. 2-Amino-3-oxo-4-phosphonooxybutyrate <=> 3-Amino-2-oxopropyl phosphate + CO2 (R07406, EC 1.1.1.262). Catalysed by 4-hydroxythreonine-4-phosphate dehydrogenase: TSH58p_28275.
Step 6: 3-Amino-2-oxopropyl phosphate <=> Pyridoxine phosphate. 3-Amino-2-oxopropyl phosphate + 1-Deoxy-D-xylulose 5-phosphate <=> Pyridoxine phosphate + Orthophosphate + 2 H2O (R05838, EC 2.6.99.2). Catalysed by pyridoxine 5-phosphate synthase: TSH58p_29685.
Step 7: Pyridoxine phosphate <=> Pyridoxal phosphate. Pyridoxine phosphate + Oxygen <=> Hydrogen peroxide + Pyridoxal phosphate (R00278, EC 1.4.3.5). Catalysed by pyridoxamine 5'-phosphate oxidase: pdxH (TSH58p_16475).

[Reaction sequence 83 (genes listed for only part of it)]
Step 1: Nicotinate <=> 6-Hydroxynicotinate. Nicotinate + H2O + 2 Ferricytochrome <=> 6-Hydroxynicotinate + 2 Ferrocytochrome + 2 H+ (R09473, EC 1.17.2.1). Catalysed by nicotinate dehydrogenase subunit A: TSH58p_07075; nicotinate dehydrogenase subunit B: TSH58p_07080.
Step 2: 6-Hydroxynicotinate <=> 2,5-Dihydroxypyridine. Reaction R08764.
Step 3: 2,5-Dihydroxypyridine <=> N-Formylmaleamic acid. 2,5-Dihydroxypyridine + Oxygen <=> N-Formylmaleamic acid (R09125, EC 1.13.11.9). Catalysed by 2,5-dihydroxypyridine 5,6-dioxygenase: TSH58p_19530.
Step 4: N-Formylmaleamic acid <=> Maleamate. N-Formylmaleamic acid + H2O <=> Maleamate + Formate (R09126, EC 3.5.1.106). Catalysed by N-formylmaleamate deformylase: TSH58p_19525.
Step 5: Maleamate <=> Maleic acid. Maleic acid + Ammonia <=> Maleamate + H2O (R03540, EC 3.5.1.107). Catalysed by maleamate amidohydrolase: TSH58p_02225, TSH58p_02255, TSH58p_19535.
Step 6: Maleic acid <=> Fumarate (R01087, EC 5.2.1.1). Catalysed by maleate isomerase: TSH58p_03010, TSH58p_19520.

[Reaction sequence 84 (genes listed for only part of it)]
Step 1: Oxaloacetate + Propanoyl-CoA <=> 2-Methylcitrate. Reaction R00931.
Step 2: 2-Methylcitrate <=> 2-Methyl-trans-aconitate. Reaction R11263.
Step 3: 2-Methyl-trans-aconitate <=> (Z)-But-2-ene-1,2,3-tricarboxylate. Reaction R11264.
Step 4: (Z)-But-2-ene-1,2,3-tricarboxylate <=> (2S,3R)-3-Hydroxybutane-1,2,3-tricarboxylate. (2S,3R)-3-Hydroxybutane-1,2,3-tricarboxylate <=> (Z)-But-2-ene-1,2,3-tricarboxylate + H2O (R04425, EC 4.2.1.99). Catalysed by aconitate hydratase 2 / 2-methylisocitrate dehydratase: acnB; aconitate hydratase A / 2-methylisocitrate dehydratase: acnA.
Step 5: (2S,3R)-3-Hydroxybutane-1,2,3-tricarboxylate <=> Succinate. (2S,3R)-3-Hydroxybutane-1,2,3-tricarboxylate <=> Pyruvate + Succinate (R00409, EC 4.1.3.30). Catalysed by isocitrate/methylisocitrate lyase: TSH58p_10535.
Step 6: Succinate <=> Fumarate. Reaction R02164 (TSH58p_09325, TSH58p_09320, sdhC, sdhD), as in step 8 of reaction sequence 3.
Step 7: Fumarate <=> (S)-Malate. Reaction R01082 (TSH58p_04755, fumC), as in step 9 of reaction sequence 3.
Step 8: (S)-Malate <=> Oxaloacetate. Reaction R00342 (mdh), as in step 10 of reaction sequence 3.

[Reaction sequence 85 (genes listed for only part of it)]
Step 1: L-Glutamate <=> 4-Aminobutanoate. Reaction R00261.
Step 2: 4-Aminobutanoate <=> Succinate semialdehyde. 4-Aminobutanoate + 2-Oxoglutarate <=> Succinate semialdehyde + L-Glutamate (R01648, EC 2.6.1.19). Catalysed by 4-aminobutyrate aminotransferase / (S)-3-amino-2-methylpropionate transaminase / 5-aminovalerate transaminase: gabT. Alternatively: 4-Aminobutanoate + Pyruvate <=> Succinate semialdehyde + L-Alanine (R10178, EC 2.6.1.96). Catalysed by 4-aminobutyrate---pyruvate transaminase: TSH58p_13270.
Step 3: Succinate semialdehyde <=> Succinate. Succinate semialdehyde + NAD+ + H2O <=> Succinate + NADH + H+ (R00713, EC 1.2.1.16). Catalysed by succinate-semialdehyde dehydrogenase / glutarate-semialdehyde dehydrogenase: TSH58p_16950, TSH58p_24630. Alternatively: Succinate semialdehyde + NADP+ + H2O <=> Succinate + NADPH + H+ (R00714, EC 1.2.1.16, 1.2.1.79). Catalysed by succinate-semialdehyde dehydrogenase / glutarate-semialdehyde dehydrogenase: TSH58p_16950, TSH58p_24630.

[Reaction sequence 86 (genes listed for only part of it)]
Step 1: Uracil <=> 5,6-Dihydrouracil. Reaction R00978 or R00977.
Step 2: 5,6-Dihydrouracil <=> 3-Ureidopropionate. 5,6-Dihydrouracil + H2O <=> 3-Ureidopropionate (R02269, EC 3.5.2.2). Catalysed by dihydropyrimidinase: hydA (TSH58p_03005), hydA (TSH58p_31415).
Step 3: 3-Ureidopropionate <=> beta-Alanine. 3-Ureidopropionate + H2O <=> beta-Alanine + CO2 + Ammonia (R00905, EC 3.5.1.6). Catalysed by beta-ureidopropionase / N-carbamoyl-L-amino-acid hydrolase: TSH58p_01530, TSH58p_02745.
Step 4: New starting compound: Thymine <=> (R)-5,6-Dihydrothymine. Reaction R01415 or R11026.
Step 5: (R)-5,6-Dihydrothymine <=> (R)-3-Ureidoisobutyrate. (R)-5,6-Dihydrothymine + H2O <=> (R)-3-Ureidoisobutyrate (R03055, EC 3.5.2.2). Catalysed by dihydropyrimidinase: hydA.
Step 6: (R)-3-Ureidoisobutyrate <=> (R)-3-Amino-2-methylpropanoate. (R)-3-Ureidoisobutyrate + H2O <=> (R)-3-Amino-2-methylpropanoate + CO2 + Ammonia (R04666, EC 3.5.1.6). Catalysed by beta-ureidopropionase / N-carbamoyl-L-amino-acid hydrolase: TSH58p_01530, TSH58p_02745.

[Reaction sequence 87]
Step 1: Sulfate <=> Adenylyl sulfate. ATP + Sulfate <=> Diphosphate + Adenylyl sulfate (R00529, EC 2.7.7.4). Catalysed by bifunctional enzyme CysN/CysC: cysC (TSH58p_03810), cysC (TSH58p_17895); sulfate adenylyltransferase subunit 2: TSH58p_03805, TSH58p_17890.
Step 2: Adenylyl sulfate <=> 3'-Phosphoadenylyl sulfate. ATP + Adenylyl sulfate <=> ADP + 3'-Phosphoadenylyl sulfate (R00509, EC 2.7.1.25). Catalysed by bifunctional enzyme CysN/CysC: cysC.
Step 3: 3'-Phosphoadenylyl sulfate <=> Sulfite. Thioredoxin + 3'-Phosphoadenylyl sulfate <=> Thioredoxin disulfide + Sulfite + Adenosine 3',5'-bisphosphate (R02021, EC 1.8.4.8). Catalysed by phosphoadenosine phosphosulfate reductase: TSH58p_03800.
Step 4: Sulfite <=> Hydrogen sulfide. Hydrogen sulfide + 3 NADP+ + 3 H2O <=> Sulfite + 3 NADPH + 3 H+ (R00858, EC 1.8.1.2). Catalysed by sulfite reductase (NADPH) hemoprotein beta-component: TSH58p_03780.

[Reaction sequence 88 (genes listed for only part of it)]
Step 1: Xanthine <=> Urate. Reaction R02103 (TSH58p_25160, TSH58p_28835, TSH58p_25155, TSH58p_28840, xdhA, xdhB, TSH58p_25150), as in step 7 of reaction sequence 21.
Step 2: Urate <=> 5-Hydroxyisourate. Urate + NADH + H+ + Oxygen <=> 5-Hydroxyisourate + NAD+ + H2O (R09514, EC 1.14.13.113). Catalysed by FAD-dependent urate hydroxylase: TSH58p_30485.
Step 3: 5-Hydroxyisourate <=> 5-Hydroxy-2-oxo-4-ureido-2,5-dihydro-1H-imidazole-5-carboxylate. 5-Hydroxyisourate + H2O <=> 5-Hydroxy-2-oxo-4-ureido-2,5-dihydro-1H-imidazole-5-carboxylate (R06601, EC 3.5.2.17). Catalysed by 5-hydroxyisourate hydrolase: TSH58p_02955, uraH (TSH58p_25655).
Step 4: 5-Hydroxy-2-oxo-4-ureido-2,5-dihydro-1H-imidazole-5-carboxylate <=> (S)-Allantoin. Reaction R06604.
Step 5: (S)-Allantoin <=> Allantoate. (S)-Allantoin + H2O <=> Allantoate (R02425, EC 3.5.2.5). Catalysed by allantoinase: TSH58p_09555.
Step 6: Allantoate <=> Urea. Reaction R02422.

[Reaction sequence 89 (genes listed for only part of it)]
Step 1: Betaine <=> N,N-Dimethylglycine. Reaction R13016.
Step 2: N,N-Dimethylglycine <=> Sarcosine. Reaction R01564 or R01565 or R13028.
Step 3: Sarcosine <=> Glycine. Sarcosine + H2O + Oxygen <=> Glycine + Formaldehyde + Hydrogen peroxide (R00610, EC 1.5.3.1). Catalysed by sarcosine oxidase, subunit alpha: TSH58p_30465; sarcosine oxidase, subunit beta: TSH58p_30455; sarcosine oxidase, subunit delta: TSH58p_30460; sarcosine oxidase, subunit gamma: TSH58p_30470. Alternatively: Sarcosine + Tetrahydrofolate + Oxygen <=> Glycine + 5,10-Methylenetetrahydrofolate + Hydrogen peroxide (R12967, EC 1.5.3.24). Catalysed by sarcosine oxidase, subunit alpha: TSH58p_30465; sarcosine oxidase, subunit beta: TSH58p_30455; sarcosine oxidase, subunit delta: TSH58p_30460; sarcosine oxidase, subunit gamma: TSH58p_30470.
Step 4: Glycine <=> L-Serine. Reaction R00945 (glyA), as in step 1 of reaction sequence 76.
Step 5: L-Serine <=> Pyruvate. L-Serine <=> Pyruvate + Ammonia (R00220, EC 4.3.1.19). Catalysed by threonine dehydratase: TSH58p_06285, TSH58p_15545, TSH58p_21120, TSH58p_27475.

[Reaction sequence 90]
Step 1: L-Ornithine <=> L-Glutamate 5-semialdehyde. L-Ornithine + 2-Oxoglutarate <=> L-Glutamate 5-semialdehyde + L-Glutamate (R00667, EC 2.6.1.13). Catalysed by ornithine--oxo-acid transaminase: TSH58p_24685.
Step 2: L-Glutamate 5-semialdehyde <=> (S)-1-Pyrroline-5-carboxylate. L-Glutamate 5-semialdehyde <=> (S)-1-Pyrroline-5-carboxylate + H2O (R03314). Non-enzymatic.
Step 3: (S)-1-Pyrroline-5-carboxylate <=> L-Proline. L-Proline + NAD+ <=> (S)-1-Pyrroline-5-carboxylate + NADH + H+ (R01248, EC 1.5.1.2). Catalysed by pyrroline-5-carboxylate reductase: TSH58p_01990, TSH58p_06830. Alternatively: Reaction R01251 (TSH58p_01990, TSH58p_06830), as in step 4 of reaction sequence 43.
Step 4: L-Proline <=> (S)-1-Pyrroline-5-carboxylate. Reaction R01253 (putA), as in step 1 of reaction sequence 56.

[Reaction sequence 91 (genes listed for only part of it)]
Step 1: D-Glyceraldehyde 3-phosphate <=> (5-Formylfuran-3-yl)methyl phosphate. (5-Formylfuran-3-yl)methyl phosphate + Orthophosphate + 2 H2O <=> 2 D-Glyceraldehyde 3-phosphate (R10935, EC 4.2.3.153). Catalysed by (5-formylfuran-3-yl)methyl phosphate synthase: TSH58p_01130.
Step 2: (5-Formylfuran-3-yl)methyl phosphate <=> [5-(Aminomethyl)furan-3-yl]methyl phosphate. Reaction R11038.
Step 3: [5-(Aminomethyl)furan-3-yl]methyl phosphate <=> [5-(Aminomethyl)furan-3-yl]methyl diphosphate. [5-(Aminomethyl)furan-3-yl]methyl phosphate + ATP <=> [5-(Aminomethyl)furan-3-yl]methyl diphosphate + ADP (R11039, EC 2.7.4.31). Catalysed by 5-(aminomethyl)-3-furanmethanol phosphate kinase: TSH58p_01115.
Step 4: New starting compound: L-Tyrosine <=> Tyramine. Reaction R00736.
Step 5: Tyramine <=> gamma-Glutamyltyramine. ATP + Tyramine + L-Glutamate <=> ADP + Orthophosphate + gamma-Glutamyltyramine (R10902, EC 6.3.4.24). Catalysed by tyramine---L-glutamate ligase: TSH58p_01230.
Step 6: [5-(Aminomethyl)furan-3-yl]methyl diphosphate + gamma-Glutamyltyramine <=> (4-{4-[2-(gamma-L-Glutamylamino)ethyl]phenoxymethyl}furan-2-yl)methanamine. [5-(Aminomethyl)furan-3-yl]methyl diphosphate + gamma-Glutamyltyramine <=> (4-{4-[2-(gamma-L-Glutamylamino)ethyl]phenoxymethyl}furan-2-yl)methanamine + Diphosphate (R11040, EC 2.5.1.131). Catalysed by (4-(4-[2-(gamma-L-glutamylamino)ethyl]phenoxymethyl)furan-2-yl)methanamine synthase: TSH58p_01235.

[Reaction sequence 92 (genes listed for only part of it)]
Step 1: L-Methionine <=> S-Adenosyl-L-methionine. Reaction R00177 (TSH58p_11370), as in step 1 of reaction sequence 73.
Step 2: S-Adenosyl-L-methionine <=> S-Adenosyl-L-homocysteine. S-Adenosyl-L-methionine + DNA cytosine <=> S-Adenosyl-L-homocysteine + 5-Methylcytosine in DNA (R04858, EC 2.1.1.37). Catalysed by DNA (cytosine-5)-methyltransferase 1: TSH58p_23170, TSH58p_29990, TSH58p_30150.
Step 3: S-Adenosyl-L-homocysteine <=> L-Homocysteine. S-Adenosyl-L-homocysteine + H2O <=> Adenosine + L-Homocysteine (R00192, EC 3.13.2.1). Catalysed by adenosylhomocysteinase: TSH58p_26055.
Step 4: L-Serine + L-Homocysteine <=> L-Cystathionine. Reaction R01290.

[Reaction sequence 93 (genes listed for only part of it)]
Step 1: D-Ribulose 5-phosphate <=> D-Arabinose 5-phosphate. D-Arabinose 5-phosphate <=> D-Ribulose 5-phosphate (R01530, EC 5.3.1.13). Catalysed by arabinose-5-phosphate isomerase: TSH58p_25860.
Step 2: D-Arabinose 5-phosphate <=> 3-Deoxy-D-manno-octulosonate 8-phosphate. 3-Deoxy-D-manno-octulosonate 8-phosphate + Orthophosphate <=> Phosphoenolpyruvate + D-Arabinose 5-phosphate + H2O (R03254, EC 2.5.1.55). Catalysed by 2-dehydro-3-deoxyphosphooctonate aldolase (KDO 8-P synthase): TSH58p_05575.
Step 3: 3-Deoxy-D-manno-octulosonate 8-phosphate <=> 3-Deoxy-D-manno-octulosonate. Reaction R03350.

The pathway described above: Metabolic pathways - Azospirillum sp. TSH58
KEGG pathway azt01100
